# Microbial metabolism in diverse environments - Providencia xihuensis (part 2 of 2)
KEGG pathway pxh01120
Organism: Providencia xihuensis (Prokaryotes > Bacteria > Enterobacteria > Providencia)
Projected from a reference pathway through KEGG orthologs, so not all of it need apply to this organism.
Only part of this genome's gene assignments is listed here.

[Further reactions]
* D-Fructose 6-phosphate <=> D-Fructose 1,6-bisphosphate. ATP + D-Fructose 6-phosphate <=> ADP + D-Fructose 1,6-bisphosphate (R00756, EC 2.7.1.11). Catalysed by 6-phosphofructokinase 1: pfkA (ACE2AL_19850).
* 6-Phospho-D-gluconate <=> 2-Dehydro-3-deoxy-6-phospho-D-gluconate. 6-Phospho-D-gluconate <=> 2-Dehydro-3-deoxy-6-phospho-D-gluconate + H2O (R02036, EC 4.2.1.12). Catalysed by phosphogluconate dehydratase: edd (ACE2AL_02015).
* Oxaloacetate <=> Phosphoenolpyruvate. ATP + Oxaloacetate <=> ADP + Phosphoenolpyruvate + CO2 (R00341, EC 4.1.1.49). Catalysed by phosphoenolpyruvate carboxykinase (ATP): pckA (ACE2AL_00435).
* (S)-Malate <=> Pyruvate + CO2. (S)-Malate + NADP+ <=> Pyruvate + CO2 + NADPH + H+ (R00216, EC 1.1.1.40). Catalysed by malate dehydrogenase (oxaloacetate-decarboxylating)(NADP+): maeB (ACE2AL_09530).
* Ethylene glycol <=> Glycolaldehyde. Ethylene glycol + NAD+ <=> Glycolaldehyde + NADH + H+ (R01781, EC 1.1.1.77). Catalysed by lactaldehyde reductase: fucO (ACE2AL_05510).
* Glycolate <=> Glyoxylate. Glycolate + NADP+ <=> Glyoxylate + NADPH + H+ (R00465, EC 1.1.1.79). Catalysed by glyoxylate/hydroxypyruvate reductase: ghrA.
* (S)-Malate <=> Glyoxylate. (S)-Malate + CoA <=> Acetyl-CoA + H2O + Glyoxylate (R00472, EC 2.3.3.9). Catalysed by malate synthase: aceB (ACE2AL_01995).
* Pyruvate <=> Phosphoenolpyruvate. ATP + Pyruvate <=> ADP + Phosphoenolpyruvate (R00200, EC 2.7.1.40). Catalysed by pyruvate kinase: pyk (ACE2AL_11290), pykF (ACE2AL_12080).
* Pyruvate <=> Acetyl-CoA. Pyruvate + CoA + NAD+ <=> Acetyl-CoA + CO2 + NADH + H+ (R00209, EC 1.2.1.104). Catalysed by pyruvate dehydrogenase E1 component: aceE (ACE2AL_06605); dihydrolipoyl dehydrogenase: lpdA (ACE2AL_06615); pyruvate dehydrogenase E2 component (dihydrolipoyllysine-residue acetyltransferase): aceF (ACE2AL_06610).
* Pyruvate <=> Acetyl-CoA. Acetyl-CoA + Formate <=> CoA + Pyruvate (R00212, EC 2.3.1.54). Catalysed by formate C-acetyltransferase: pflB (ACE2AL_14250).
* Pyruvate + Succinate semialdehyde <=> 2,4-Dihydroxyhept-2-enedioate. Succinate semialdehyde + Pyruvate <=> 2,4-Dihydroxyhept-2-enedioate (R01647, EC 4.1.2.52). Catalysed by 4-hydroxy-2-oxoheptanedioate aldolase: hpaI (ACE2AL_03915).
* 2-Oxoglutarate <=> Succinyl-CoA. 2-Oxoglutarate + CoA + NAD+ <=> Succinyl-CoA + CO2 + NADH + H+ (R08549, EC 1.2.1.105). Catalysed by 2-oxoglutarate dehydrogenase E1 component: sucA (ACE2AL_15100); dihydrolipoyl dehydrogenase: lpdA; 2-oxoglutarate dehydrogenase E2 component (dihydrolipoamide succinyltransferase): odhB (ACE2AL_15095).
* L-Glutamate <=> L-Glutamyl-tRNA(Glu). tRNA(Glu) + L-Glutamate + ATP <=> L-Glutamyl-tRNA(Glu) + Diphosphate + AMP (R05578, EC 6.1.1.17). Catalysed by glutamyl-tRNA synthetase: gltX (ACE2AL_07935).
* L-Glutamyl-tRNA(Glu) <=> (S)-4-Amino-5-oxopentanoate. L-Glutamyl-tRNA(Glu) + NADPH + H+ <=> (S)-4-Amino-5-oxopentanoate + tRNA(Glu) + NADP+ (R04109, EC 1.2.1.70). Catalysed by glutamyl-tRNA reductase: hemA (ACE2AL_11585).
* (S)-4-Amino-5-oxopentanoate <=> 5-Aminolevulinate. 5-Aminolevulinate <=> (S)-4-Amino-5-oxopentanoate (R02272, EC 5.4.3.8). Catalysed by glutamate-1-semialdehyde 2,1-aminomutase: hemL (ACE2AL_05130).
* 5-Aminolevulinate <=> Porphobilinogen. 2 5-Aminolevulinate <=> Porphobilinogen + 2 H2O (R00036, EC 4.2.1.24). Catalysed by porphobilinogen synthase: hemB (ACE2AL_10160).
* Porphobilinogen <=> Hydroxymethylbilane. 4 Porphobilinogen + H2O <=> Hydroxymethylbilane + 4 Ammonia (R00084, EC 2.5.1.61). Catalysed by hydroxymethylbilane synthase: hemC (ACE2AL_19140).
* Uroporphyrinogen III <=> Precorrin 2. 2 S-Adenosyl-L-methionine + Uroporphyrinogen III <=> 2 S-Adenosyl-L-homocysteine + Precorrin 2 (R03194, EC 2.1.1.107). Catalysed by uroporphyrin-III C-methyltransferase / precorrin-2 dehydrogenase / sirohydrochlorin ferrochelatase: cysG (ACE2AL_04680); uroporphyrin-III C-methyltransferase: hemX (ACE2AL_19150).
* Precorrin 2 <=> Sirohydrochlorin. Precorrin 2 + NAD+ <=> Sirohydrochlorin + NADH + H+ (R03947, EC 1.3.1.76). Catalysed by uroporphyrin-III C-methyltransferase / precorrin-2 dehydrogenase / sirohydrochlorin ferrochelatase: cysG.
* Isocitrate <=> Glyoxylate. Isocitrate <=> Succinate + Glyoxylate (R00479, EC 4.1.3.1). Catalysed by isocitrate/methylisocitrate lyase: aceA.
* 3-Phospho-D-glycerate <=> 3-Phosphonooxypyruvate. 3-Phospho-D-glycerate + NAD+ <=> 3-Phosphonooxypyruvate + NADH + H+ (R01513, EC 1.1.1.95). Catalysed by D-3-phosphoglycerate dehydrogenase / 2-oxoglutarate reductase: serA (ACE2AL_06725).
* D-Ribose 5-phosphate <=> 5-Phospho-alpha-D-ribose 1-diphosphate. ATP + D-Ribose 5-phosphate <=> AMP + 5-Phospho-alpha-D-ribose 1-diphosphate (R01049, EC 2.7.6.1). Catalysed by ribose-phosphate pyrophosphokinase: prs (ACE2AL_11600).
* L-Serine <=> O-Acetyl-L-serine. L-Serine + Acetyl-CoA <=> O-Acetyl-L-serine + CoA (R00586, EC 2.3.1.30). Catalysed by serine O-acetyltransferase: cysE (ACE2AL_20010).
* Hydrogen sulfide + O-Acetyl-L-serine <=> Acetate + L-Cysteine. O-Acetyl-L-serine + Hydrogen sulfide <=> L-Cysteine + Acetate (R00897, EC 2.5.1.47). Catalysed by cysteine synthase: cysK (ACE2AL_07885).
* L-Serine <=> 5,10-Methylenetetrahydromethanopterin. L-Serine + 5,6,7,8-Tetrahydromethanopterin <=> 5,10-Methylenetetrahydromethanopterin + Glycine + H2O (R09099, EC 2.1.2.1). Catalysed by glycine hydroxymethyltransferase: glyA.
* 2-Phospho-D-glycerate <=> 3-Phospho-D-glycerate (R01518, EC 5.4.2.11). Catalysed by 2,3-bisphosphoglycerate-dependent phosphoglycerate mutase: gpmA (ACE2AL_14970); 2,3-bisphosphoglycerate-dependent phosphoglycerate mutase: gpmB (ACE2AL_03075).
* alpha-D-Glucose 6-phosphate <=> beta-D-Fructose 6-phosphate (R02740, EC 5.3.1.9). Catalysed by glucose-6-phosphate isomerase: pgi.
* Formate <=> CO2. Formate + NAD+ <=> H+ + CO2 + NADH (R00519, EC 1.17.1.9). Catalysed by formate dehydrogenase major subunit: fdnG (ACE2AL_20310); formate dehydrogenase iron-sulfur subunit: fdxH (ACE2AL_20305); formate dehydrogenase subunit gamma: fdoI (ACE2AL_20300).
* S-Formylglutathione <=> Formate. S-Formylglutathione + H2O <=> Formate + Glutathione (R00527, EC 3.1.2.12). Catalysed by S-formylglutathione hydrolase: fghA (ACE2AL_06945).
* D-Gluconic acid <=> 6-Phospho-D-gluconate. ATP + D-Gluconic acid <=> ADP + 6-Phospho-D-gluconate (R01737, EC 2.7.1.12). Catalysed by gluconokinase: gntK (ACE2AL_02130).
* 2-Dehydro-3-deoxy-D-gluconate <=> (4S)-4,6-Dihydroxy-2,5-dioxohexanoate. 2-Dehydro-3-deoxy-D-gluconate + NAD+ <=> (4S)-4,6-Dihydroxy-2,5-dioxohexanoate + NADH + H+ (R01542, EC 1.1.1.127). Catalysed by 2-dehydro-3-deoxy-D-gluconate 5-dehydrogenase: kduD (ACE2AL_01780).
* L-Aspartate 4-semialdehyde <=> (2S,4S)-4-Hydroxy-2,3,4,5-tetrahydrodipicolinate. L-Aspartate 4-semialdehyde + Pyruvate <=> (2S,4S)-4-Hydroxy-2,3,4,5-tetrahydrodipicolinate + H2O (R10147, EC 4.3.3.7). Catalysed by 4-hydroxy-tetrahydrodipicolinate synthase: dapA (ACE2AL_09445), dapA (ACE2AL_11500).
* 2-Oxohept-3-enedioate <=> 2,4-Dihydroxyhept-2-enedioate. 2-Oxohept-3-enedioate + H2O <=> 2,4-Dihydroxyhept-2-enedioate (R04132, EC 4.2.1.-). Catalysed by 2-oxo-hept-3-ene-1,7-dioate hydratase: hpaH (ACE2AL_03920).
* 3-Hydroxypimeloyl-CoA <=> 3-Oxopimeloyl-CoA. 3-Hydroxypimeloyl-CoA + NAD+ <=> 3-Oxopimeloyl-CoA + NADH + H+ (R05305, EC 1.1.1.35). Catalysed by 3-hydroxyacyl-CoA dehydrogenase / enoyl-CoA hydratase / 3-hydroxybutyryl-CoA epimerase: fadJ; 3-hydroxyacyl-CoA dehydrogenase / enoyl-CoA hydratase / 3-hydroxybutyryl-CoA epimerase / enoyl-CoA isomerase: fadB.
* 3-Oxopimeloyl-CoA <=> Glutaryl-CoA. 3-Oxopimeloyl-CoA + CoA <=> Glutaryl-CoA + Acetyl-CoA (R05586, EC 2.3.1.16). Catalysed by acetyl-CoA acyltransferase: fadA, fadI.
* Urea <=> HCO3- + Ammonia. Urea + 2 H2O <=> HCO3- + 2 Ammonia (R13420, EC 3.5.1.5). Catalysed by urease subunit gamma: ACE2AL_05640.
* Ammonia <=> L-Glutamine. ATP + L-Glutamate + Ammonia <=> ADP + Orthophosphate + L-Glutamine (R00253, EC 6.3.1.2). Catalysed by glutamine synthetase: glnA (ACE2AL_01255).
* Dimethyl sulfide <=> Dimethyl sulfoxide. Dimethyl sulfide + Menaquinone + H2O <=> Dimethyl sulfoxide + Menaquinol (R09501, EC 1.8.5.3). Catalysed by anaerobic dimethyl sulfoxide reductase subunit B: ACE2AL_11415; anaerobic dimethyl sulfoxide reductase subunit C: ACE2AL_06020, ACE2AL_11410.
* 3'-Phosphoadenylyl sulfate <=> Adenylyl sulfate. 3'-Phosphoadenylyl sulfate + H2O <=> Adenylyl sulfate + Orthophosphate (R00508, EC 3.1.3.7). Catalysed by 3'(2'), 5'-bisphosphate nucleotidase: cysQ (ACE2AL_18875).
* O-Succinyl-L-homoserine + Hydrogen sulfide <=> L-Homocysteine + Succinate (R01288, EC 2.5.1.48). Catalysed by cystathionine gamma-synthase: metB (ACE2AL_19740).
* Thiosulfate <=> Sulfite. Thiosulfate + Cyanide ion <=> Sulfite + Thiocyanate (R01931, EC 2.8.1.1). Catalysed by thiosulfate/3-mercaptopyruvate sulfurtransferase: sseA (ACE2AL_14760); thiosulfate sulfurtransferase: glpE (ACE2AL_01070).
* Thiosulfate <=> Tetrathionate. Tetrathionate + 2 e- <=> 2 Thiosulfate (R10150). Catalysed by tetrathionate reductase subunit A: ttrA (ACE2AL_13635); tetrathionate reductase subunit B: ttrB (ACE2AL_13645); tetrathionate reductase subunit C: ttrC (ACE2AL_13640).
* D-Glucose 1-phosphate <=> UDP-glucose. UTP + D-Glucose 1-phosphate <=> Diphosphate + UDP-glucose (R00289, EC 2.7.7.9). Catalysed by UTP--glucose-1-phosphate uridylyltransferase: galU (ACE2AL_09915).
* O-Phospho-L-serine <=> L-Serine. O-Phospho-L-serine + H2O <=> L-Serine + Orthophosphate (R00582, EC 3.1.3.3). Catalysed by phosphoserine phosphatase: serB (ACE2AL_03030).
* (R)-Lactate <=> Pyruvate. (R)-Lactate + NAD+ <=> Pyruvate + NADH + H+ (R00704, EC 1.1.1.28). Catalysed by D-lactate dehydrogenase (quinone): dld (ACE2AL_08860).
* Ethanol <=> Acetaldehyde. Ethanol + NAD+ <=> Acetaldehyde + NADH + H+ (R00754, EC 1.1.1.1). Catalysed by acetaldehyde dehydrogenase / alcohol dehydrogenase: adhE.
* D-Fructose 1-phosphate <=> Glycerone phosphate. D-Fructose 1-phosphate <=> Glycerone phosphate + D-Glyceraldehyde (R02568, EC 4.1.2.13). Catalysed by fructose-bisphosphate aldolase, class II: fbaA.
* D-Glucose 1-phosphate <=> alpha-D-Glucose. D-Glucose 1-phosphate + H2O <=> alpha-D-Glucose + Orthophosphate (R00947, EC 3.1.3.10). Catalysed by glucose-1-phosphatase: agp (ACE2AL_13710); glucose-1-phosphatase: yihX (ACE2AL_01290).
* alpha-D-Glucose <=> beta-D-Glucose (R01602, EC 5.1.3.3). Catalysed by aldose 1-epimerase: ACE2AL_06875.
* D-Glucose 1-phosphate <=> alpha-D-Glucose 6-phosphate (R00959, EC 5.4.2.2). Catalysed by phosphoglucomutase: pgm (ACE2AL_14155).
* Butanal <=> Butanoyl-CoA. Butanal + CoA + NAD+ <=> Butanoyl-CoA + NADH + H+ (R01172, EC 1.2.1.10). Catalysed by acetaldehyde dehydrogenase / alcohol dehydrogenase: adhE.
* Butanoyl-CoA <=> Crotonoyl-CoA. Butanoyl-CoA + NAD+ <=> Crotonoyl-CoA + NADH + H+ (R01171, EC 1.3.1.44). Catalysed by enoyl-[acyl-carrier protein] reductase / trans-2-enoyl-CoA reductase (NAD+): fabV (ACE2AL_12865).
* myo-Inositol <=> 2,4,6/3,5-Pentahydroxycyclohexanone. myo-Inositol + NAD+ <=> 2,4,6/3,5-Pentahydroxycyclohexanone + NADH + H+ (R01183, EC 1.1.1.18). Catalysed by myo-inositol 2-dehydrogenase / D-chiro-inositol 1-dehydrogenase: iolG (ACE2AL_06225).
* 2,4,6/3,5-Pentahydroxycyclohexanone <=> 3D-3,5/4-Trihydroxycyclohexane-1,2-dione. 2,4,6/3,5-Pentahydroxycyclohexanone <=> 3D-3,5/4-Trihydroxycyclohexane-1,2-dione + H2O (R02782, EC 4.2.1.44). Catalysed by inosose dehydratase: iolE (ACE2AL_06260).
* 2-Deoxy-5-keto-D-gluconic acid <=> 2-Deoxy-5-keto-D-gluconic acid 6-phosphate. 2-Deoxy-5-keto-D-gluconic acid + ATP <=> 2-Deoxy-5-keto-D-gluconic acid 6-phosphate + ADP (R05661, EC 2.7.1.92). Catalysed by 5-dehydro-2-deoxygluconokinase: iolC (ACE2AL_06255).
* Pyridoxamine <=> Pyridoxal. Pyridoxamine + H2O + Oxygen <=> Pyridoxal + Ammonia + Hydrogen peroxide (R01710, EC 1.4.3.5). Catalysed by pyridoxamine 5'-phosphate oxidase: pdxH (ACE2AL_11985).
* Pyridoxine <=> Pyridoxal. Pyridoxine + Oxygen <=> Pyridoxal + Hydrogen peroxide (R01711, EC 1.4.3.5). Catalysed by pyridoxamine 5'-phosphate oxidase: pdxH.
* L-Homoserine <=> O-Phospho-L-homoserine. ATP + L-Homoserine <=> ADP + O-Phospho-L-homoserine (R01771, EC 2.7.1.39). Catalysed by homoserine kinase: thrB (ACE2AL_03105).
* O-Phospho-L-homoserine <=> L-Threonine. O-Phospho-L-homoserine + H2O <=> L-Threonine + Orthophosphate (R01466, EC 4.2.3.1). Catalysed by threonine synthase: thrC (ACE2AL_03110).
* L-Homoserine <=> L-Aspartate 4-semialdehyde. L-Homoserine + NAD+ <=> L-Aspartate 4-semialdehyde + NADH + H+ (R01773, EC 1.1.1.3). Catalysed by bifunctional aspartokinase / homoserine dehydrogenase 1: thrA.
* L-Homoserine <=> L-Aspartate 4-semialdehyde. L-Homoserine + NADP+ <=> L-Aspartate 4-semialdehyde + NADPH + H+ (R01775, EC 1.1.1.3). Catalysed by bifunctional aspartokinase / homoserine dehydrogenase 1: thrA.
* L-Homoserine <=> O-Succinyl-L-homoserine. Succinyl-CoA + L-Homoserine <=> CoA + O-Succinyl-L-homoserine (R01777, EC 2.3.1.46). Catalysed by homoserine O-succinyltransferase/O-acetyltransferase: metA (ACE2AL_01990).
* L-Rhamnulose <=> L-Rhamnulose 1-phosphate. ATP + L-Rhamnulose <=> ADP + L-Rhamnulose 1-phosphate (R03014, EC 2.7.1.5). Catalysed by rhamnulokinase: rhaB (ACE2AL_05530).
* L-Rhamnulose 1-phosphate <=> (S)-Lactaldehyde + Glycerone phosphate. L-Rhamnulose 1-phosphate <=> Glycerone phosphate + (S)-Lactaldehyde (R02263, EC 4.1.2.19). Catalysed by rhamnulose-1-phosphate aldolase: rhaD (ACE2AL_05520).
* 4-Hydroxyphenylacetate <=> 3,4-Dihydroxyphenylacetate. 4-Hydroxyphenylacetate + Oxygen + NADH + H+ <=> 3,4-Dihydroxyphenylacetate + NAD+ + H2O (R02698, EC 1.14.14.9). Catalysed by 4-hydroxyphenylacetate 3-monooxygenase: hpaB (ACE2AL_03900); flavin reductase (NADH): hpaC (ACE2AL_03895).
* N-Succinyl-LL-2,6-diaminoheptanedioate <=> LL-2,6-Diaminoheptanedioate. N-Succinyl-LL-2,6-diaminoheptanedioate + H2O <=> Succinate + LL-2,6-Diaminoheptanedioate (R02734, EC 3.5.1.18). Catalysed by succinyl-diaminopimelate desuccinylase: dapE (ACE2AL_09515).
* LL-2,6-Diaminoheptanedioate <=> meso-2,6-Diaminoheptanedioate (R02735, EC 5.1.1.7). Catalysed by diaminopimelate epimerase: dapF (ACE2AL_19120).
* meso-2,6-Diaminoheptanedioate <=> L-Lysine. meso-2,6-Diaminoheptanedioate <=> L-Lysine + CO2 (R00451, EC 4.1.1.20). Catalysed by diaminopimelate decarboxylase: lysA (ACE2AL_04325).
* D-Allose 6-phosphate <=> D-Allulose 6-phosphate (R09030, EC 5.3.1.6). Catalysed by ribose 5-phosphate isomerase B: rpiB.
* D-Allulose 6-phosphate <=> D-Fructose 6-phosphate (R09031, EC 5.1.3.-). Catalysed by D-allulose-6-phosphate 3-epimerase: alsE (ACE2AL_14800).
* 7-Methyl-3-oxo-6-octenoyl-CoA <=> 5-Methylhex-4-enoyl-CoA + Acetyl-CoA. 7-Methyl-3-oxo-6-octenoyl-CoA + CoA <=> 5-Methylhex-4-enoyl-CoA + Acetyl-CoA (R08091, EC 2.3.1.16). Catalysed by acetyl-CoA acyltransferase: fadA, fadI.
* (2E)-5-Methylhexa-2,4-dienoyl-CoA <=> 3-Hydroxy-5-methylhex-4-enoyl-CoA. (2E)-5-Methylhexa-2,4-dienoyl-CoA + H2O <=> 3-Hydroxy-5-methylhex-4-enoyl-CoA (R08093, EC 4.2.1.17). Catalysed by enoyl-CoA hydratase: paaF; 3-hydroxyacyl-CoA dehydrogenase / enoyl-CoA hydratase / 3-hydroxybutyryl-CoA epimerase: fadJ; 3-hydroxyacyl-CoA dehydrogenase / enoyl-CoA hydratase / 3-hydroxybutyryl-CoA epimerase / enoyl-CoA isomerase: fadB.
* 3-Hydroxy-5-methylhex-4-enoyl-CoA <=> 5-Methyl-3-oxo-4-hexenoyl-CoA. 3-Hydroxy-5-methylhex-4-enoyl-CoA + NAD+ <=> 5-Methyl-3-oxo-4-hexenoyl-CoA + NADH + H+ (R08094, EC 1.1.1.35). Catalysed by 3-hydroxyacyl-CoA dehydrogenase / enoyl-CoA hydratase / 3-hydroxybutyryl-CoA epimerase: fadJ; 3-hydroxyacyl-CoA dehydrogenase / enoyl-CoA hydratase / 3-hydroxybutyryl-CoA epimerase / enoyl-CoA isomerase: fadB.
* 5-Methyl-3-oxo-4-hexenoyl-CoA <=> 3-Methylcrotonyl-CoA. 5-Methyl-3-oxo-4-hexenoyl-CoA + CoA <=> 3-Methylcrotonyl-CoA + Acetyl-CoA (R08095, EC 2.3.1.16). Catalysed by acetyl-CoA acyltransferase: fadA, fadI.
* 4-Hydroxyphenylglyoxylate <=> 4-Hydroxybenzaldehyde. 4-Hydroxyphenylglyoxylate <=> 4-Hydroxybenzaldehyde + CO2 (R02672, EC 4.1.1.7). Catalysed by benzoylformate decarboxylase: mdlC (ACE2AL_04815).
* O-Phospho-L-serine <=> 3-Phosphonooxypyruvate. O-Phospho-L-serine + 2-Oxoglutarate <=> 3-Phosphonooxypyruvate + L-Glutamate (R04173, EC 2.6.1.52). Catalysed by phosphoserine aminotransferase: serC (ACE2AL_14150).
* 2,3,4,5-Tetrahydrodipicolinate <=> (2S,4S)-4-Hydroxy-2,3,4,5-tetrahydrodipicolinate. 2,3,4,5-Tetrahydrodipicolinate + NAD+ + H2O <=> (2S,4S)-4-Hydroxy-2,3,4,5-tetrahydrodipicolinate + NADH + H+ (R04198, EC 1.17.1.8). Catalysed by 4-hydroxy-tetrahydrodipicolinate reductase: dapB (ACE2AL_03245).
* 2,3,4,5-Tetrahydrodipicolinate <=> (2S,4S)-4-Hydroxy-2,3,4,5-tetrahydrodipicolinate. 2,3,4,5-Tetrahydrodipicolinate + NADP+ + H2O <=> (2S,4S)-4-Hydroxy-2,3,4,5-tetrahydrodipicolinate + NADPH + H+ (R04199, EC 1.17.1.8). Catalysed by 4-hydroxy-tetrahydrodipicolinate reductase: dapB.
* 2,3,4,5-Tetrahydrodipicolinate <=> N-Succinyl-2-L-amino-6-oxoheptanedioate. Succinyl-CoA + 2,3,4,5-Tetrahydrodipicolinate + H2O <=> CoA + N-Succinyl-2-L-amino-6-oxoheptanedioate (R04365, EC 2.3.1.117). Catalysed by 2,3,4,5-tetrahydropyridine-2,6-dicarboxylate N-succinyltransferase: dapD (ACE2AL_15740).
* trans-3-Chloro-2-propene-1-ol <=> trans-3-Chloroallyl aldehyde. trans-3-Chloro-2-propene-1-ol + NAD+ <=> trans-3-Chloroallyl aldehyde + NADH + H+ (R05233, EC 1.1.1.1). Catalysed by acetaldehyde dehydrogenase / alcohol dehydrogenase: adhE.
* cis-3-Chloro-2-propene-1-ol <=> cis-3-Chloroallyl aldehyde. cis-3-Chloro-2-propene-1-ol + NAD+ <=> cis-3-Chloroallyl aldehyde + NADH + H+ (R05234, EC 1.1.1.1). Catalysed by acetaldehyde dehydrogenase / alcohol dehydrogenase: adhE.
* Benzoylacetyl-CoA <=> Benzoyl-CoA. Benzoylacetyl-CoA + CoA <=> Benzoyl-CoA + Acetyl-CoA (R05506, EC 2.3.1.16). Catalysed by acetyl-CoA acyltransferase: fadA, fadI.
* D-Mannonate <=> 2-Dehydro-3-deoxy-D-gluconate. D-Mannonate <=> 2-Dehydro-3-deoxy-D-gluconate + H2O (R05606, EC 4.2.1.8). Catalysed by mannonate dehydratase: manD (ACE2AL_20270).
* 1-Hydroxymethylnaphthalene <=> 1-Naphthaldehyde. 1-Hydroxymethylnaphthalene + NAD+ <=> 1-Naphthaldehyde + NADH + H+ (R06917, EC 1.1.1.1). Catalysed by acetaldehyde dehydrogenase / alcohol dehydrogenase: adhE.
* (2-Naphthyl)methanol <=> 2-Naphthaldehyde. (2-Naphthyl)methanol + NAD+ <=> 2-Naphthaldehyde + NADH + H+ (R06927, EC 1.1.1.1). Catalysed by acetaldehyde dehydrogenase / alcohol dehydrogenase: adhE.
* alpha-Oxo-benzeneacetic acid <=> Benzaldehyde. alpha-Oxo-benzeneacetic acid <=> Benzaldehyde + CO2 (R01764, EC 4.1.1.7). Catalysed by benzoylformate decarboxylase: mdlC.
* 2,4-Diamino-6-nitrotoluene <=> 2,4-Diamino-6-hydroxylaminotoluene (R08034, EC 1.12.99.6). Catalysed by hydrogenase small subunit: hybO (ACE2AL_16395).
* 1D-chiro-Inositol <=> 1-Keto-D-chiro-inositol. 1D-chiro-Inositol + NAD+ <=> 1-Keto-D-chiro-inositol + NADH + H+ (R09951, EC 1.1.1.369). Catalysed by myo-inositol 2-dehydrogenase / D-chiro-inositol 1-dehydrogenase: iolG.
* 3,24-Dioxocholest-4-en-26-oyl-CoA <=> 3-Oxochol-4-en-24-oyl-CoA. 3,24-Dioxocholest-4-en-26-oyl-CoA + CoA <=> 3-Oxochol-4-en-24-oyl-CoA + Propanoyl-CoA (R13467, EC 2.3.1.16). Catalysed by acetyl-CoA acyltransferase: fadA, fadI.
* 3,22-Dioxochol-4-en-24-oyl-CoA <=> 3-Oxopregnene-20-carboxyl-CoA. 3,22-Dioxochol-4-en-24-oyl-CoA + CoA <=> 3-Oxopregnene-20-carboxyl-CoA + Acetyl-CoA (R13471, EC 2.3.1.16). Catalysed by acetyl-CoA acyltransferase: fadA, fadI.
* 3-[(3aS,4S,5R,7aS)-5-Hydroxy-7a-methyl-1-oxooctahydro-1H-inden-4-yl]-3-oxopropanoyl-CoA <=> (3aS,4S,5R,7aS)-5-Hydroxy-7a-methyl-1-oxooctahydro-1H-indene-4-carboxyl-CoA + Acetyl-CoA. 3-[(3aS,4S,5R,7aS)-5-Hydroxy-7a-methyl-1-oxooctahydro-1H-inden-4-yl]-3-oxopropanoyl-CoA + CoA <=> (3aS,4S,5R,7aS)-5-Hydroxy-7a-methyl-1-oxooctahydro-1H-indene-4-carboxyl-CoA + Acetyl-CoA (R13479, EC 2.3.1.16). Catalysed by acetyl-CoA acyltransferase: fadA, fadI.
* 9-Carboxy-6-methyl-3,7-dioxononanoyl-CoA <=> 7-Carboxy-4-methyl-5-oxoheptanoyl-CoA. 9-Carboxy-6-methyl-3,7-dioxononanoyl-CoA + CoA <=> 7-Carboxy-4-methyl-5-oxoheptanoyl-CoA + Acetyl-CoA (R13483, EC 2.3.1.16). Catalysed by acetyl-CoA acyltransferase: fadA, fadI.

[Other genes on the map]
* torC (ACE2AL_05925): trimethylamine-N-oxide reductase (cytochrome c), cytochrome c-type subunit TorC [K03532]
* fdx (ACE2AL_07735): ferredoxin, 2Fe-2S [K04755]

[Modules complete in this genome]
* Pentose phosphate pathway (Pentose phosphate cycle) (M00004)
* Pentose phosphate pathway, oxidative phase, glucose-6P => ribulose-5P (M00006)
* Pentose phosphate pathway, non-oxidative phase, fructose-6P => ribose-5P (M00007)
* Entner-Doudoroff pathway, glucose-6P => glyceraldehyde-3P + pyruvate (M00008)
* Assimilatory sulfate reduction, sulfate => H2S (M00176)
* Ascorbate degradation, ascorbate => D-xylulose-5P (M00550)
* Phosphate acetyltransferase-acetate kinase pathway, acetyl-CoA => acetate (M00579)
* CAM (Crassulacean acid metabolism), dark (M00168)
* Methylcitrate cycle (M00982)
